1715004.0 (lanl/friendlyNets): Glycolysis / Gluconeogenesis
Organism: Clostridiales bacterium KLE1615
12 reactions and 13 genes.
The model file names no subsystems; reactions are grouped by the subsystem or pathway that their identifiers have in BiGG, VMH, KEGG or MetaCyc, so a group may be only a fragment of its pathway.

1. ATP:oxaloacetate carboxy-lyase (transphosphorylating;phosphoenolpyruvate-forming) (rxn00247_c0), EC 4.1.1.49
   Oxaloacetate + ATP -> CO2 + Phosphoenolpyruvate + ADP  (cytosol)
   Genes: WP_066558043.1

2. 2-phospho-D-glycerate hydro-lyase (phosphoenolpyruvate-forming) (rxn00459_c0), EC 4.2.1.11
   2-Phospho-D-glycerate <-> H2O + Phosphoenolpyruvate  (cytosol)
   Genes: WP_066562705.1

3. D-Glyceraldehyde-3-phosphate:NAD+ oxidoreductase(phosphorylating) (rxn00781_c0), EC 1.2.1.12, 1.2.1.59
   NAD + Phosphate + Glyceraldehyde3-phosphate <-> 1,3-Bisphospho-D-glycerate + NADH + H+  (cytosol)
   Genes: WP_066559513.1

4. ATP:3-phospho-D-glycerate 1-phosphotransferase (rxn01100_c0), EC 2.7.2.3
   ATP + 3-Phosphoglycerate <-> ADP + 1,3-Bisphospho-D-glycerate  (cytosol)
   Genes: WP_066559511.1

5. Acetaldehyde:NAD+ oxidoreductase (rxn00506_c0), EC 1.2.1.3, 1.2.1.5
   Acetaldehyde + H2O + NAD -> NADH + Acetate + 2 H+  (cytosol)
   Genes: WP_066558217.1

6. beta-D-Glucose 6-phosphate ketol-isomerase (rxn02380_c0), EC 5.3.1.9
   beta-D-Glucose 6-phosphate <-> D-fructose-6-phosphate  (cytosol)
   Genes: WP_066559643.1

7. (S)-Lactate:NAD+ oxidoreductase (rxn00499_c0), EC 1.1.1.27
   NAD + L-Lactate <-> NADH + Pyruvate + H+  (cytosol)
   Genes: WP_066563195.1

8. ATP:pyruvate 2-O-phosphotransferase (rxn00148_c0), EC 2.7.1.40
   ATP + Pyruvate -> ADP + Phosphoenolpyruvate + H+  (cytosol)
   Genes: WP_066562648.1

9. pyruvate:thiamin diphosphate acetaldehydetransferase (decarboxylating) (rxn00011_c0), EC 1.2.4.1, 2.2.1.6, 4.1.1.1
   Pyruvate + TPP + H+ -> 2-Hydroxyethyl-ThPP + CO2  (cytosol)
   Genes: WP_066564460.1 and WP_066561638.1

10. D-glyceraldehyde-3-phosphate aldose-ketose-isomerase (rxn00747_c0), EC 5.3.1.1
   Glyceraldehyde3-phosphate <-> Glycerone-phosphate  (cytosol)
   Genes: WP_066559508.1

11. 2-Phospho-D-glycerate 2,3-phosphomutase (rxn01106_c0), EC 5.4.2.1, 5.4.2.11, 5.4.2.12
   2-Phospho-D-glycerate <-> 3-Phosphoglycerate  (cytosol)
   Genes: WP_066559505.1

12. D-glucose 1-epimerase (rxn01171_c0), EC 5.1.3.3
   D-Glucose <-> beta-D-Glucose  (cytosol)
   Genes: WP_066564041.1